One subsystem of AGORA2 Staphylococcus aureus A8115, a genome-scale metabolic model of Staphylococcus aureus A8115, version 2.01: 181 reactions and 139 genes (part 2 of 2).

87. Glycyl-L-phenylalanine transport via ABC system
   ATP [cytosol] + Glycylphenylalanine [extracellular space] + H2O [cytosol] → ADP [cytosol] + Glycylphenylalanine [cytosol] + H+ [cytosol] + phosphate [cytosol]
   Genes: (SAJG_RS06050 or SAJG_RS06030) or (SAJG_RS06020 or SAJG_RS06060) or (SAJG_RS06055 or SAJG_RS06035) or SAJG_RS08850 or (SAJG_RS06040 or SAJG_RS06045 or SAJG_RS14345)
   MetaNetX MNXR29610

88. Glycyl-L-proline transport via ABC system
   ATP [cytosol] + Glycylproline [extracellular space] + H2O [cytosol] → ADP [cytosol] + Glycylproline [cytosol] + H+ [cytosol] + phosphate [cytosol]
   Genes: (SAJG_RS06030 or SAJG_RS06050) or (SAJG_RS06020 or SAJG_RS06060) or (SAJG_RS06035 or SAJG_RS06055) or SAJG_RS08850 or (SAJG_RS14345 or SAJG_RS06045 or SAJG_RS06040)
   MetaNetX MNXR27780

89. Glycyl-L-tyrosine transport via ABC system
   ATP [cytosol] + Glycyl-L-tyrosine [extracellular space] + H2O [cytosol] → ADP [cytosol] + Glycyl-L-tyrosine [cytosol] + H+ [cytosol] + phosphate [cytosol]
   Genes: (SAJG_RS06050 or SAJG_RS06030) or (SAJG_RS06020 or SAJG_RS06060) or (SAJG_RS06035 or SAJG_RS06055) or SAJG_RS08850 or (SAJG_RS14345 or SAJG_RS06040 or SAJG_RS06045)
   MetaNetX MNXR29611

90. Glycine Reversible Transport via Proton Symport
   Glycine [extracellular space] + H+ [extracellular space] ⇌ Glycine [cytosol] + H+ [cytosol]
   Genes: 553573.3.1526_7.peg or 553573.3.832_7.peg
   MetaNetX MNXR100368

91. H2O Transport via Diffusion
   H2O [extracellular space] ⇌ H2O [cytosol]
   MetaNetX MNXR98641

92. h2s transport (diffusion)
   Hydrogen sulfide [extracellular space] ⇌ Hydrogen sulfide [cytosol]
   MetaNetX MNXR31666

93. Heme transport via ABC system, EC 3.6.3.41
   ATP [cytosol] + H2O [cytosol] + Protoheme [extracellular space] → ADP [cytosol] + H+ [cytosol] + Protoheme [cytosol] + phosphate [cytosol]
   Genes: (SAJG_RS07045 or SAJG_RS12855 or SAJG_RS05815) and SAJG_RS07055 and SAJG_RS07050
   MetaNetX MNXR76153

94. Mercury (Hg+2) ABC transporter
   ATP [cytosol] + H2O [cytosol] + Hg2+ [cytosol] → ADP [cytosol] + H+ [cytosol] + Hg2+ [extracellular space] + phosphate [cytosol]
   Genes: SAJG_RS09290
   MetaNetX MNXR2956

95. Transport of L-Histidine by Y+ Transporter
   L-histidine [cytosol] ⇌ L-histidine [extracellular space]
   Genes: 553573.3.706_16.peg

96. L-isoleucine reversible transport via proton symport
   H+ [extracellular space] + L-isoleucine [extracellular space] ⇌ H+ [cytosol] + L-isoleucine [cytosol]
   Genes: SAJG_RS14100 or SAJG_RS16950 or SAJG_RS14675
   MetaNetX MNXR3095

97. Inosine Transport in via Proton Symport, Reversible
   H+ [extracellular space] + Inosine [extracellular space] ⇌ H+ [cytosol] + Inosine [cytosol]
   Genes: SAJG_RS13745
   MetaNetX MNXR100850

98. Lactose transport via PEP:Pyr PTS, EC 2.8.3.1
   Lactose [extracellular space] + Phosphoenolpyruvate [cytosol] → Lactose 6-phosphate [cytosol] + Pyruvate [cytosol]
   Genes: SAJG_RS07510 or SAJG_RS07515 or SAJG_RS07510
   MetaNetX MNXR3198

99. L-leucine reversible transport via proton symport
   H+ [extracellular space] + L-leucine [extracellular space] ⇌ H+ [cytosol] + L-leucine [cytosol]
   Genes: SAJG_RS14100 or SAJG_RS16950 or SAJG_RS14675
   MetaNetX MNXR3223

100. L-lysine transport out via proton antiport (cytoplasm to extracellular)
   H+ [extracellular space] + L-lysine [cytosol] → H+ [cytosol] + L-lysine [extracellular space]
   Genes: SAJG_RS05415

101. L-Lactate Reversible Transport via Proton Symport
   H+ [extracellular space] + L-lactate [extracellular space] ⇌ H+ [cytosol] + L-lactate [cytosol]
   Genes: SAJG_RS12875 or SAJG_RS08360
   MetaNetX MNXR101277

102. na1[c]/malate symporter
   L-malate [extracellular space] + Sodium [extracellular space] ⇌ L-malate [cytosol] + Sodium [cytosol]
   Genes: SAJG_RS13225
   MetaNetX MNXR27594

103. L-malate reversible transport via proton symport
   H+ [extracellular space] + L-malate [extracellular space] ⇌ H+ [cytosol] + L-malate [cytosol]
   Genes: SAJG_RS13225
   MetaNetX MNXR3409

104. maltohexaose transport via ABC system
   ATP [cytosol] + H2O [cytosol] + Maltohexaose [extracellular space] → ADP [cytosol] + H+ [cytosol] + Maltohexaose [cytosol] + phosphate [cytosol]
   Genes: SAJG_RS14240 or SAJG_RS14245 or SAJG_RS14230 or SAJG_RS14235
   MetaNetX MNXR55687

105. Maltotriose transport via ABC system, EC 3.6.3
   ATP [cytosol] + H2O [cytosol] + maltotriose [extracellular space] → ADP [cytosol] + H+ [cytosol] + maltotriose [cytosol] + phosphate [cytosol]
   Genes: SAJG_RS14240 and SAJG_RS14235 and SAJG_RS14230 and SAJG_RS14245
   MetaNetX MNXR55689

106. maltose transport via ABC system, EC 3.6.3.19
   ATP [cytosol] + H2O [cytosol] + Maltose [extracellular space] → ADP [cytosol] + H+ [cytosol] + Maltose [cytosol] + phosphate [cytosol]
   Genes: SAJG_RS14230 or SAJG_RS14230 or (SAJG_RS14245 and SAJG_RS14240 and SAJG_RS14235)
   MetaNetX MNXR3403

107. maltose transport via PEP:Pyr PTS
   Maltose [extracellular space] + Phosphoenolpyruvate [cytosol] → Maltose 6-phosphate [cytosol] + Pyruvate [cytosol]
   Genes: SAJG_RS14370 and SAJG_RS14370 and unknown gene and SAJG_RS10110
   MetaNetX MNXR3404

108. Mannose-6-phosphate transport via phosphate antiport
   D-Mannose 6-phosphate [extracellular space] + 2 phosphate [cytosol] → D-Mannose 6-phosphate [cytosol] + 2 phosphate [extracellular space]
   Genes: SAJG_RS14270
   MetaNetX MNXR3419

109. mannose transport via ABC transporter
   ATP [cytosol] + H2O [cytosol] + D-Mannose [extracellular space] → ADP [cytosol] + H+ [cytosol] + D-Mannose [cytosol] + phosphate [cytosol]

110. D-mannose transport via PEP:Pyr PTS
   D-Mannose [extracellular space] + Phosphoenolpyruvate [cytosol] → D-Mannose 6-phosphate [cytosol] + Pyruvate [cytosol]
   Genes: SAJG_RS13485 and SAJG_RS13485 and unknown gene and SAJG_RS13485 and SAJG_RS10110
   MetaNetX MNXR3429

111. L-methionyl-L-alanine transport via ABC system
   ATP [cytosol] + H2O [cytosol] + L-methionyl-L-alanine [extracellular space] → ADP [cytosol] + H+ [cytosol] + L-methionyl-L-alanine [cytosol] + phosphate [cytosol]
   Genes: (SAJG_RS06030 or SAJG_RS06050) or (SAJG_RS06060 or SAJG_RS06020) or (SAJG_RS06035 or SAJG_RS06055) or SAJG_RS08850 or (SAJG_RS06045 or SAJG_RS06040 or SAJG_RS14345)
   MetaNetX MNXR79907

112. D-methionine transport via ABC system
   ATP [cytosol] + H2O [cytosol] + D-Methionine [extracellular space] → ADP [cytosol] + H+ [cytosol] + D-Methionine [cytosol] + phosphate [cytosol]
   Genes: (SAJG_RS15315 or SAJG_RS05355) and (SAJG_RS15320 or SAJG_RS05350) and unknown gene
   MetaNetX MNXR3489

113. L-methionine S-oxide transport via ABC system
   ATP [cytosol] + H2O [cytosol] + L-Methionine Sulfoxide [extracellular space] → ADP [cytosol] + H+ [cytosol] + L-Methionine Sulfoxide [cytosol] + phosphate [cytosol]
   Genes: unknown gene and (SAJG_RS05355 or SAJG_RS15315) and (SAJG_RS15320 or SAJG_RS05350)
   MetaNetX MNXR3496

114. L-methionine R-oxide transport via ABC system
   ATP [cytosol] + H2O [cytosol] + L-methionine-R-sulfoxide [extracellular space] → ADP [cytosol] + H+ [cytosol] + L-methionine-R-sulfoxide [cytosol] + phosphate [cytosol]
   Genes: (SAJG_RS15315 or SAJG_RS05355) and (SAJG_RS05350 or SAJG_RS15320) and unknown gene
   MetaNetX MNXR27805

115. L-methionine transport via ABC system
   ATP [cytosol] + H2O [cytosol] + L-methionine [extracellular space] → ADP [cytosol] + H+ [cytosol] + L-methionine [cytosol] + phosphate [cytosol]
   Genes: 553573.3.121_23.peg or 553573.3.1808_26.peg or 553573.3.1810_28.peg or 553573.3.2239_23.peg
   MetaNetX MNXR3503

116. L-methionine reversible transport via proton symport
   H+ [extracellular space] + L-methionine [extracellular space] ⇌ H+ [cytosol] + L-methionine [cytosol]
   Genes: 553573.3.716.peg

117. Menaquinone Secretion/ Uptake (Menaquinone 8)
   Menaquinone 8 [cytosol] ⇌ Menaquinone 8 [extracellular space]

118. mannitol transport via PEP:Pyr PTS
   D-Mannitol [extracellular space] + Phosphoenolpyruvate [cytosol] → D-Mannitol 1-phosphate [cytosol] + Pyruvate [cytosol]
   Genes: SAJG_RS07405 and SAJG_RS07395 and SAJG_RS07395 and unknown gene and SAJG_RS10110
   MetaNetX MNXR38088

119. manganese transport via ABC system, EC 3.6.3.35
   ATP [cytosol] + H2O [cytosol] + Mn2+ [extracellular space] → ADP [cytosol] + H+ [cytosol] + Mn2+ [cytosol] + phosphate [cytosol]
   Genes: SAJG_RS06365 and SAJG_RS06360 and unknown gene and SAJG_RS06355
   MetaNetX MNXR19986

120. manganese transport in via proton symport
   H+ [extracellular space] + Mn2+ [extracellular space] → H+ [cytosol] + Mn2+ [cytosol]
   Genes: SAJG_RS10215
   MetaNetX MNXR69476

121. Menaquinone 7 secretion
   Menaquinone 7 [cytosol] → Menaquinone 7 [extracellular space]

122. Nicotinic acid transport by proton symport reversible
   H+ [cytosol] + Nicotinate [cytosol] ⇌ H+ [extracellular space] + Nicotinate [extracellular space]

123. sodium transport out via proton antiport
   H+ [extracellular space] + Sodium [cytosol] → H+ [cytosol] + Sodium [extracellular space]
   Genes: (SAJG_RS05950 or SAJG_RS08715) or (SAJG_RS08035 and (SAJG_RS08715 or SAJG_RS05950))

124. Nicotinamide transport by proton symport reversible
   H+ [cytosol] + Nicotinamide [cytosol] ⇌ H+ [extracellular space] + Nicotinamide [extracellular space]
   MetaNetX MNXR29121

125. Transport of Ammonium ion, EC 3.2.1.18
   Ammonium [extracellular space] ⇌ Ammonium [cytosol]
   MetaNetX MNXR82602

126. nickel transport via ABC system, EC 3.6.3.24
   ATP [cytosol] + H2O [cytosol] + nickel [extracellular space] → ADP [cytosol] + H+ [cytosol] + nickel [cytosol] + phosphate [cytosol]
   Genes: SAJG_RS13210
   MetaNetX MNXR19978

127. nitrate transport in via proton symport
   H+ [extracellular space] + Nitrate [extracellular space] → H+ [cytosol] + Nitrate [cytosol]
   Genes: SAJG_RS08460
   MetaNetX MNXR3846

128. nitrate transport in via nitrite antiport
   Nitrite [cytosol] + Nitrate [extracellular space] → Nitrite [extracellular space] + Nitrate [cytosol]
   Genes: 553573.3.780_15.peg

129. O2 transport in via diffusion
   O2 [extracellular space] → O2 [cytosol]

130. Octadecanoate transport via proton symport
   H+ [extracellular space] + octadecanoate (n-C18:0) [extracellular space] → H+ [cytosol] + octadecanoate (n-C18:0) [cytosol]
   MetaNetX MNXR3943

131. Lead (Pb+2) ABC transporter
   ATP [cytosol] + H2O [cytosol] + Lead [cytosol] → ADP [cytosol] + H+ [cytosol] + Lead [extracellular space] + phosphate [cytosol]
   Genes: SAJG_RS09290
   MetaNetX MNXR94339

132. pimelate transport via diffusion, reversible
   Pimelate [extracellular space] ⇌ Pimelate [cytosol]

133. phosphate transport via ABC system, EC 3.6.3.27
   ATP [cytosol] + H2O [cytosol] + phosphate [extracellular space] → ADP [cytosol] + H+ [cytosol] + 2 phosphate [cytosol]
   Genes: SAJG_RS16850 and SAJG_RS16855 and SAJG_RS16860 and SAJG_RS16845
   MetaNetX MNXR4293

134. PIt6b irreversible
   H+ [extracellular space] + phosphate [extracellular space] → H+ [cytosol] + phosphate [cytosol]
   Genes: SAJG_RS06515

135. PIt7ir
   3 Sodium [extracellular space] + phosphate [extracellular space] → 3 Sodium [cytosol] + phosphate [cytosol]
   Genes: SAJG_RS12900

136. Pantothenate sodium symporter
   Sodium [extracellular space] + (R)-Pantothenate [extracellular space] → Sodium [cytosol] + (R)-Pantothenate [cytosol]
   Genes: 553573.3.1257_1.peg
   MetaNetX MNXR103054

137. Diphosphate export via proton symport
   H+ [cytosol] + Diphosphate [cytosol] → H+ [extracellular space] + Diphosphate [extracellular space]
   Genes: SAJG_RS06515
   MetaNetX MNXR29077

138. Transport of Proline via Pat4
   L-proline [extracellular space] ⇌ L-proline [cytosol]
   Genes: SAJG_RS07155
   MetaNetX MNXR4457

139. L proline transport in via proton symport
   H+ [extracellular space] + L-proline [extracellular space] → H+ [cytosol] + L-proline [cytosol]
   Genes: SAJG_RS07155

140. Na+/Proline-L Symporter
   Sodium [extracellular space] + L-proline [extracellular space] → Sodium [cytosol] + L-proline [cytosol]
   Genes: SAJG_RS10700
   MetaNetX MNXR103197

141. Putrescine-ABC transport, EC 3.6.3.31
   ATP [cytosol] + H2O [cytosol] + Putrescine [extracellular space] → ADP [cytosol] + H+ [cytosol] + phosphate [cytosol] + Putrescine [cytosol]
   Genes: unknown genes and SAJG_RS10195 and SAJG_RS10200 and unknown gene and SAJG_RS10185 and SAJG_RS10190
   MetaNetX MNXR29076

142. riboflavin transport in via proton symport reversible
   H+ [extracellular space] + Riboflavin [extracellular space] ⇌ H+ [cytosol] + Riboflavin [cytosol]
   Genes: SAJG_RS17305
   MetaNetX MNXR4624

143. salicin transport via PEP:Pyr PTS
   Phosphoenolpyruvate [cytosol] + Salicin [extracellular space] → Pyruvate [cytosol] + Salicin 6-phosphate [cytosol]
   Genes: unknown genes and SAJG_RS10110 and unknown gene
   MetaNetX MNXR55898

144. D sorbitol transport via PEPPyr PTS
   Phosphoenolpyruvate [cytosol] + D-glucitol [extracellular space] → Pyruvate [cytosol] + D-Sorbitol 6-phosphate [cytosol]
   Genes: unknown genes and SAJG_RS10110 and unknown gene
   MetaNetX MNXR4785

145. L-serine reversible transport via proton symport
   H+ [extracellular space] + L-serine [extracellular space] ⇌ H+ [cytosol] + L-serine [cytosol]
   Genes: SAJG_RS11935 or SAJG_RS08710
   MetaNetX MNXR104352

146. Siroheme transport via ABC system
   ATP [cytosol] + H2O [cytosol] + Siroheme [extracellular space] → ADP [cytosol] + H+ [cytosol] + phosphate [cytosol] + Siroheme [cytosol]

147. sulfate transport in via proton symport
   H+ [extracellular space] + sulfate [extracellular space] ⇌ H+ [cytosol] + sulfate [cytosol]
   MetaNetX MNXR4870

148. spermidine transport via ABC system, EC 3.6.3.31
   ATP [cytosol] + H2O [cytosol] + Spermidine [extracellular space] → ADP [cytosol] + H+ [cytosol] + phosphate [cytosol] + Spermidine [cytosol]
   Genes: SAJG_RS10200 and SAJG_RS10195 and SAJG_RS10190 and SAJG_RS10185 and unknown genes
   MetaNetX MNXR29075

149. succinate transport via proton symport
   H+ [extracellular space] + Succinate [extracellular space] ⇌ H+ [cytosol] + Succinate [cytosol]
   MetaNetX MNXR4949

150. sucrose transport via PEP:Pyr PTS, EC 2.7.1.69
   Phosphoenolpyruvate [cytosol] + Sucrose [extracellular space] → Pyruvate [cytosol] + Sucrose 6-phosphate [cytosol]
   Genes: unknown gene and SAJG_RS10110 and SAJG_RS08415 and SAJG_RS08415
   MetaNetX MNXR4963

151. Thymidine Transport in via Proton Symport Reversible
   H+ [extracellular space] + Thymidine [extracellular space] ⇌ H+ [cytosol] + Thymidine [cytosol]
   Genes: SAJG_RS13745
   MetaNetX MNXR5042

152. Thymidine Transport in via Sodium Symport
   Sodium [extracellular space] + Thymidine [extracellular space] → Sodium [cytosol] + Thymidine [cytosol]
   Genes: SAJG_RS14710
   MetaNetX MNXR104819

153. thiamine transport via ABC system
   ATP [cytosol] + H2O [cytosol] + Thiamin [extracellular space] → ADP [cytosol] + H+ [cytosol] + phosphate [cytosol] + Thiamin [cytosol]
   MetaNetX MNXR5051

154. Thiamine Transprot (Passive - Red Blood Cell)
   Thiamin [extracellular space] ⇌ Thiamin [cytosol]
   MetaNetX MNXR104831

155. Trimethylamine N-oxide transport via proton symport, reversible
   H+ [extracellular space] + Trimethylamine N-oxide [extracellular space] ⇌ H+ [cytosol] + Trimethylamine N-oxide [cytosol]

156. Trimethylamine transport via proton symport, reversible
   H+ [extracellular space] + trimethylamine [extracellular space] ⇌ H+ [cytosol] + trimethylamine [cytosol]

157. trehalose transport via PEP:Pyr PTS, EC 2.7.1.69
   Phosphoenolpyruvate [cytosol] + Trehalose [extracellular space] → Pyruvate [cytosol] + alpha,alpha-Trehalose 6-phosphate [cytosol]
   Genes: SAJG_RS15375 and unknown gene and SAJG_RS10110 and SAJG_RS15375
   MetaNetX MNXR5126

158. uracil transport in via proton symport
   H+ [extracellular space] + uracil [extracellular space] → H+ [cytosol] + uracil [cytosol]
   Genes: SAJG_RS15935

159. Urea Transport via Facilitate Diffusion
   Urea [extracellular space] ⇌ Urea [cytosol]
   Genes: SAJG_RS07965
   MetaNetX MNXR105156

160. Uridine Transport in via Proton Symport Reversible
   H+ [extracellular space] + Uridine [extracellular space] ⇌ H+ [cytosol] + Uridine [cytosol]
   Genes: SAJG_RS13745
   MetaNetX MNXR5310

161. Uridine Transport in via Sodium Symport
   Sodium [extracellular space] + Uridine [extracellular space] → Sodium [cytosol] + Uridine [cytosol]
   Genes: SAJG_RS14710
   MetaNetX MNXR105167

162. L-valine reversible transport via proton symport
   H+ [extracellular space] + L-valine [extracellular space] ⇌ H+ [cytosol] + L-valine [cytosol]
   Genes: SAJG_RS14675 or SAJG_RS16950 or SAJG_RS14100
   MetaNetX MNXR5323

163. xanthine transport in via proton symport
   H+ [extracellular space] + Xanthine [extracellular space] → H+ [cytosol] + Xanthine [cytosol]
   Genes: 553573.3.2189.peg

164. zinc transport via ABC system, EC 3.6.3.5
   ATP [cytosol] + H2O [cytosol] + Zinc [extracellular space] → ADP [cytosol] + H+ [cytosol] + phosphate [cytosol] + Zinc [cytosol]
   Genes: SAJG_RS11295 and SAJG_RS11300 and unknown gene
   MetaNetX MNXR5385

165. Major Facilitator (Mfs) Tcdb:2.A.18.6.3
   L-glutamate [extracellular space] + Sodium [extracellular space] → L-glutamate [cytosol] + Sodium [cytosol]
   Genes: SAJG_RS08250

166. Free Diffusion
   formaldehyde [extracellular space] ⇌ formaldehyde [cytosol]
   MetaNetX MNXR99238

167. Major Facilitator(MFS) TCDB:2.A.1.14.6
   Chloride [extracellular space] ⇌ Chloride [cytosol]
   MetaNetX MNXR1218

168. Adenosylcobalamin transport via ABC system
   Adenosylcobalamin [extracellular space] + ATP [cytosol] + H2O [cytosol] → Adenosylcobalamin [cytosol] + ADP [cytosol] + H+ [cytosol] + phosphate [cytosol]
   Genes: 553573.3.1911_55.peg or 553573.3.477_55.peg
   MetaNetX MNXR79875

169. Release of B12 by SIMPle Diffusion
   Adenosylcobalamin [cytosol] → Adenosylcobalamin [extracellular space]

170. Cob(1)alamin transport via ABC system, EC 3.6.3.33
   ATP [cytosol] + Cob(I)alamin [extracellular space] + H2O [cytosol] → ADP [cytosol] + Cob(I)alamin [cytosol] + H+ [cytosol] + phosphate [cytosol]
   MetaNetX MNXR81871

171. Cobalamin secretion
   Cob(I)alamin [cytosol] → Cob(I)alamin [extracellular space]

172. Copper transport via ABC system, EC 3.6.3.4
   ATP [cytosol] + Cu2+ [extracellular space] + H2O [cytosol] → ADP [cytosol] + Cu2+ [cytosol] + H+ [cytosol] + phosphate [cytosol]
   Genes: SAJG_RS09290
   MetaNetX MNXR19990

173. Copper export via ATPase, EC 3.6.3, 3.6.3.4
   ATP [cytosol] + Cu2+ [cytosol] + H2O [cytosol] → ADP [cytosol] + Cu2+ [extracellular space] + H+ [cytosol] + phosphate [cytosol]
   Genes: SAJG_RS09290
   MetaNetX MNXR19990

174. H+/K+ Gastric/Non-Gastric P-ATPase And ABC ATPase, EC 3.6.3.10, 3.6.3.12
   ATP [cytosol] + H2O [cytosol] + potassium [extracellular space] → ADP [cytosol] + H+ [extracellular space] + potassium [cytosol] + phosphate [cytosol]
   Genes: SAJG_RS05725 or SAJG_RS05720 or SAJG_RS05730
   MetaNetX MNXR100657

175. potassium transport via uniport reversible (facilitated diffusion)
   potassium [extracellular space] ⇌ potassium [cytosol]
   MetaNetX MNXR3189

176. potassium proton antiporter irreversible
   H+ [extracellular space] + potassium [cytosol] → H+ [cytosol] + potassium [extracellular space]
   Genes: SAJG_RS10130

177. ammonium transport out via K+ antiport
   potassium [cytosol] + Ammonium [extracellular space] → potassium [extracellular space] + Ammonium [cytosol]
   Genes: SAJG_RS15500
   MetaNetX MNXR83450

178. magnesium transport via ABC system, EC 3.6.3.2
   ATP [cytosol] + H2O [cytosol] + magnesium [extracellular space] → ADP [cytosol] + H+ [cytosol] + magnesium [cytosol] + phosphate [cytosol]
   MetaNetX MNXR3513

179. magnesium transport in/out via permease (no H+)
   magnesium [cytosol] ⇌ magnesium [extracellular space]
   Genes: SAJG_RS08260 or SAJG_RS08410
   MetaNetX MNXR3516

180. D-ribose transport out via ABC system
   ATP [cytosol] + H2O [cytosol] + D-ribose [cytosol] → ADP [cytosol] + H+ [cytosol] + phosphate [cytosol] + D-ribose [extracellular space]
   Genes: unknown genes and SAJG_RS14505
   MetaNetX MNXR69860

181. D-ribose transport via ABC system, EC 3.6.3.17
   ATP [cytosol] + H2O [cytosol] + D-ribose [extracellular space] → ADP [cytosol] + H+ [cytosol] + phosphate [cytosol] + D-ribose [cytosol]
   Genes: (unknown gene and SAJG_RS14505 and unknown genes or SAJG_RS14510
   MetaNetX MNXR69860

Subsystem: Transport, extracellular